EMBL GEMs Rothia dentocariosa ATCC 17931: Fatty Acid Metabolism
Organism: Rothia dentocariosa ATCC 17931
4 reactions and 1 gene.
The model file names no subsystems; reactions are grouped by the subsystem or pathway that their identifiers have in BiGG, VMH, KEGG or MetaCyc, so a group may be only a fragment of its pathway.

reaction | equation | compartment | EC | gene rule | PMID
FAO11 | ATP + 8 CoA + 6 FAD + 7 H2O + Hexadecenoate (n-C16:1) + 7 NAD+ → 8 Acetyl-CoA + AMP + 6 FADH2 + 7 H+ + 7 NADH + Diphosphate | cytosol | - | - | -
Fatty acid oxidation (n-C16:0) | ATP + 8 CoA + 7 FAD + 7 H2O + Hexadecanoate (n-C16:0) + 7 NAD+ → 8 Acetyl-CoA + AMP + 7 FADH2 + 7 H+ + 7 NADH + Diphosphate | cytosol | - | - | -
Fatty acid synthase  n C140 | Dodecanoate (n-C12:0) + 3 H+ + Malonyl-CoA + 2 NADPH → CO2 + CoA + H2O + 2 NADP+ + Tetradecanoate (n-C14:0) | cytosol | 2.3.1.85 | HMPREF0733_RS08650 [WP_013398962_1] | -
FAS200 | 3 H+ + Malonyl-CoA + 2 NADPH + Octadecanoate (n-C18:0) → CO2 + CoA + H2O + 2 NADP+ + Arachidic acid | cytosol | - | - | -